Unassigned in Escherichia coli KTE206
Subsystem of AGORA2 Escherichia coli KTE206, a genome-scale metabolic model of Escherichia coli KTE206, version 2.01. It holds 5 reactions and 8 genes.

1. Propanoate:CoA ligase (AMP-forming) irreversible
   ATP + proton + Propionate => Propinol adenylate + Diphosphate  (cytosol)
   Genes: A15M_RS01665 or WP_000078223.1

2. Propinol Adenylate:Coa Ligase (AMP-Forming) Ec:6.2.1.17 Ec:6.2.1.1
   Propinol adenylate + Coenzyme A <=> AMP + proton + Propanoyl-CoA  (cytosol)
   Genes: A15M_RS01665 or WP_000078223.1
   MetaNetX MNXR5630

3. ATP:(R)-Glycerate 3-Phosphotransferase Ec:2.7.1.31
   ATP + D-glycerate => 3-Phospho-D-glycerate + ADP + proton  (cytosol)
   Genes: (WP_001298339.1 or A15M_RS19020) or (A15M_RS10025 or A15M_RS14105 or WP_001296097.1)
   MetaNetX MNXR2756

4. Isocitrate:NADP+ Oxidoreductase (Decarboxylating) Ec:1.1.1.42
   Isocitrate + Nicotinamide adenine dinucleotide phosphate <=> oxalatosuccinate(3-) + proton + Nicotinamide adenine dinucleotide phosphate - reduced  (cytosol)
   Genes: A15M_RS16340
   KEGG R01899; MetaNetX MNXR105340

5. Oxalosuccinate:NADP+ Oxidoreductase (Decarboxylating) Ec:1.1.1.42
   oxalatosuccinate(3-) + proton => 2-Oxoglutarate + Carbon dioxide  (cytosol)
   Genes: A15M_RS16340
   KEGG R00268; MetaNetX MNXR105305

Genes: A15M_RS16340, A15M_RS01665, WP_000078223.1, WP_001298339.1, A15M_RS19020, A15M_RS10025, A15M_RS14105, WP_001296097.1